AGORA2 Escherichia coli KTE173: Butanoate metabolism
Organism: Escherichia coli KTE173
9 reactions and 11 genes.

1. (S)-3-Hydroxybutanoyl-coa[c] 3-epimerase (3HBCOAE), EC 5.1.2.3
   (S)-3-hydroxybutanoyl-CoA(4-) <=> (R)-3-hydroxybutanoyl-CoA(4-)  (cytosol)
   Genes: (A133_RS10265 or A133_RS00815) or (A133_RS10265 or A133_RS00815)

2. Acetyl-CoA:acetoacetyl-CoA transferase, reversible (ACACCTr), EC 2.8.3.8
   Acetoacetyl-CoA + Acetate <=> Acetoacetate + Acetyl-CoA  (cytosol)
   Genes: (A133_RS23475 or A133_RS10830 or A133_RS13540) and (A133_RS23475 or A133_RS10835 or A133_RS13540)

3. (R)-3-Hydroxybutanoate:NAD+ oxidoreductase (BDH), EC 1.1.1.30
   (R)-3-hydroxybutyrate + Nicotinamide adenine dinucleotide <=> Acetoacetate + proton + Nicotinamide adenine dinucleotide - reduced  (cytosol)
   Genes: A133_RS08270

4. Acetyl-CoA:butyrate-CoA transferase, reversible (BUTCTr), EC 2.8.3.8
   Acetate + Butanoyl-CoA <=> Acetyl-CoA + Butyrate  (cytosol)
   Genes: (A133_RS23475 or A133_RS13540 or A133_RS10830) and (A133_RS23475 or A133_RS10835 or A133_RS13540)

5. glutaryl-CoA dehydrogenase (GLUTCOADH2), EC 1.3.8.6
   Flavin adenine dinucleotide oxidized + glutaryl-CoA(5-) + proton => crotonoyl-CoA(4-) + Carbon dioxide + Flavin adenine dinucleotide reduced  (cytosol)

6. acyl-CoA dehydrogenase (butanoyl-CoA) (ACOAD1), EC 1.3.8.1
   crotonoyl-CoA(4-) + proton + Nicotinamide adenine dinucleotide - reduced <=> Butanoyl-CoA + Nicotinamide adenine dinucleotide  (cytosol)
   Genes: A133_RS20290

7. malate decarboxylating oxidoreductase (decarboxylating) (MALDDH), EC 1.1.1.83
   D-Malate + Nicotinamide adenine dinucleotide => Carbon dioxide + Nicotinamide adenine dinucleotide - reduced + Pyruvate  (cytosol)
   Genes: A133_RS0124895 and A133_RS0124895

8. succinate-semialdehyde dehydrogenase (NAD), reversible (SSALxr), EC 1.2.1.16, 1.2.1.24
   Water + Nicotinamide adenine dinucleotide + Succinic semialdehyde <=> 2 proton + Nicotinamide adenine dinucleotide - reduced + Succinate  (cytosol)
   Genes: A133_RS14190

9. succinate-semialdehyde dehydrogenase (NADP), reversible (SSALyr), EC 1.2.1.16
   Water + Nicotinamide adenine dinucleotide phosphate + Succinic semialdehyde <=> 2 proton + Nicotinamide adenine dinucleotide phosphate - reduced + Succinate  (cytosol)
   Genes: A133_RS08650

Genes: A133_RS10265, A133_RS00815, A133_RS23475, A133_RS10830, A133_RS13540, A133_RS10835, A133_RS20290, A133_RS08270, A133_RS0124895, A133_RS14190, A133_RS08650